One subsystem of AGORA2 Streptococcus sanguinis SK1087, a genome-scale metabolic model of Streptococcus sanguinis SK1087, version 2.01: 9 reactions and 9 genes.

- L-alanine + H2O + NAD+ -> H+ + NADH + Ammonium + Pyruvate in the cytosol. L-alanine dehydrogenase (EC 1.4.1.1), encoded by 888824.3.219.peg.
- L-alanine <-> D-alanine in the cytosol. Alanine Racemase (EC 5.1.1.1), encoded by 888824.3.1229.peg.
- 2 D-alanine + ATP -> ADP + D-Alanyl-D-alanine + H+ + phosphate in the cytosol. D-alanine--D-alanine ligase (EC 6.3.2.4), no gene assigned.
- N-acetyl-L-aspartate(2-) + H2O -> Acetate + L-aspartate in the cytosol. N-Acetyl-L-Aspartate Amidohydrolase (EC 3.5.1.15), encoded by HMPREF9397_RS05235.
- L-aspartate + ATP + L-citrulline -> AMP + N(omega)-(L-Arginino)succinate + H+ + Diphosphate in the cytosol. Argininosuccinate Synthase (EC 6.3.4.5), encoded by 888824.3.2072_23.peg.
- N(omega)-(L-Arginino)succinate <-> L-arginine + Fumarate in the cytosol. Argininosuccinate Lyase (EC 4.3.2.1), encoded by 888824.3.2071_26.peg or 888824.3.2246_25.peg.
- L-aspartate + ATP + L-glutamine + H2O -> AMP + L-asparagine + L-glutamate + H+ + Diphosphate in the cytosol. Asparagine Synthase (Glutamine-Hydrolysing) (EC 6.3.5.4), no gene assigned.
- L-asparagine + H2O -> L-aspartate + Ammonium in the cytosol. L-Asparagine Amidohydrolase / Cyanoamino Acid Metabolism / Nitrogen Metabolism Ec:3.5.1.1 Ec:3.5.1.38, encoded by 888824.3.1227_15.peg.
- 2-Oxoglutarate + L-aspartate <-> L-glutamate + Oxaloacetate in the cytosol. Aspartate Transaminase (EC 2.6.1.1), encoded by 888824.3.101.peg or 888824.3.455.peg.

Genes: 888824.3.219.peg, 888824.3.1229.peg, 888824.3.2071_26.peg, 888824.3.2246_25.peg, 888824.3.2072_23.peg, 888824.3.101.peg, 888824.3.455.peg, HMPREF9397_RS05235, 888824.3.1227_15.peg

Subsystem: Alanine and aspartate metabolism